Model Exported from COBRA Toolbox (emilpaulitz/PCM): Lightreactions (part 1 of 52)
Organism: an organism or community that the file does not name
1629 reactions and 110 genes.

- Adenosine 5-diphosphate [chloroplast] + Orthophosphate [chloroplast] + 4 H+, proton [thylakoidLumen] + 0.0162728 prot_G01585 [chloroplast] + 0.00481268 prot_G01586 [chloroplast] + 0.0328775 prot_G01636 [chloroplast] + 0.00463818 prot_G01715 [chloroplast] + 0.032 prot_G01736 [chloroplast] + 0.0149979 prot_P56759 [chloroplast] -> H2O, water [chloroplast] + Adenosine 5-triphosphate [chloroplast] + 3 H+, proton [chloroplast]. ATPase (EC 3.6.3.14), encoded by ATSah_0_CG10730 and ATSah_0_CG10800 and ATSah_0_CG11390 and ATSah_0_CG11400 and ATSah_0_CG11410 and AtCg00130.
- H2O, water [chloroplast] + Adenosine 5-triphosphate [chloroplast] + 3 H+, proton [chloroplast] + 0.0162728 prot_G01585 [chloroplast] + 0.00481268 prot_G01586 [chloroplast] + 0.0328775 prot_G01636 [chloroplast] + 0.00463818 prot_G01715 [chloroplast] + 0.032 prot_G01736 [chloroplast] + 0.0149979 prot_P56759 [chloroplast] -> Adenosine 5-diphosphate [chloroplast] + Orthophosphate [chloroplast] + 4 H+, proton [thylakoidLumen]. ATPase (reversible) (EC 3.6.3.14), encoded by ATSah_0_CG10730 and ATSah_0_CG10800 and ATSah_0_CG11390 and ATSah_0_CG11400 and ATSah_0_CG11410 and AtCg00130.
- Adenosine 5-diphosphate [chloroplast] + Orthophosphate [chloroplast] + 4 H+, proton [thylakoidLumen] + 0.0328775 prot_G01636 [chloroplast] + 0.0162728 prot_G01655 [chloroplast] + 0.032 prot_G01667 [chloroplast] + 0.00463818 prot_G01715 [chloroplast] + 0.00481268 prot_G01720 [chloroplast] + 0.0149979 prot_P56759 [chloroplast] -> H2O, water [chloroplast] + Adenosine 5-triphosphate [chloroplast] + 3 H+, proton [chloroplast]. ATPase (EC 3.6.3.14), encoded by ATSah_0_CG10520 and ATSah_0_CG10720 and ATSah_0_CG10810 and ATSah_0_CG11400 and ATSah_0_CG11410 and AtCg00130.
- H2O, water [chloroplast] + Adenosine 5-triphosphate [chloroplast] + 3 H+, proton [chloroplast] + 0.0328775 prot_G01636 [chloroplast] + 0.0162728 prot_G01655 [chloroplast] + 0.032 prot_G01667 [chloroplast] + 0.00463818 prot_G01715 [chloroplast] + 0.00481268 prot_G01720 [chloroplast] + 0.0149979 prot_P56759 [chloroplast] -> Adenosine 5-diphosphate [chloroplast] + Orthophosphate [chloroplast] + 4 H+, proton [thylakoidLumen]. ATPase (reversible) (EC 3.6.3.14), encoded by ATSah_0_CG10520 and ATSah_0_CG10720 and ATSah_0_CG10810 and ATSah_0_CG11400 and ATSah_0_CG11410 and AtCg00130.
- Adenosine 5-diphosphate [chloroplast] + Orthophosphate [chloroplast] + 4 H+, proton [thylakoidLumen] + 0.0162728 prot_G01655 [chloroplast] + 0.0328775 prot_G01682 [chloroplast] + 0.00463818 prot_G01715 [chloroplast] + 0.00481268 prot_G01720 [chloroplast] + 0.032 prot_G01736 [chloroplast] + 0.0149979 prot_P56759 [chloroplast] -> H2O, water [chloroplast] + Adenosine 5-triphosphate [chloroplast] + 3 H+, proton [chloroplast]. ATPase (EC 3.6.3.14), encoded by ATSah_0_CG10350 and ATSah_0_CG10520 and ATSah_0_CG10720 and ATSah_0_CG10730 and ATSah_0_CG11400 and AtCg00130.
- H2O, water [chloroplast] + Adenosine 5-triphosphate [chloroplast] + 3 H+, proton [chloroplast] + 0.0162728 prot_G01655 [chloroplast] + 0.0328775 prot_G01682 [chloroplast] + 0.00463818 prot_G01715 [chloroplast] + 0.00481268 prot_G01720 [chloroplast] + 0.032 prot_G01736 [chloroplast] + 0.0149979 prot_P56759 [chloroplast] -> Adenosine 5-diphosphate [chloroplast] + Orthophosphate [chloroplast] + 4 H+, proton [thylakoidLumen]. ATPase (reversible) (EC 3.6.3.14), encoded by ATSah_0_CG10350 and ATSah_0_CG10520 and ATSah_0_CG10720 and ATSah_0_CG10730 and ATSah_0_CG11400 and AtCg00130.
- Adenosine 5-diphosphate [chloroplast] + Orthophosphate [chloroplast] + 4 H+, proton [thylakoidLumen] + 0.00481268 prot_G01586 [chloroplast] + 0.0328775 prot_G01682 [chloroplast] + 0.00463818 prot_G01715 [chloroplast] + 0.0162728 prot_G01735 [chloroplast] + 0.032 prot_G01736 [chloroplast] + 0.0149979 prot_P56759 [chloroplast] -> H2O, water [chloroplast] + Adenosine 5-triphosphate [chloroplast] + 3 H+, proton [chloroplast]. ATPase (EC 3.6.3.14), encoded by ATSah_0_CG10350 and ATSah_0_CG10440 and ATSah_0_CG10730 and ATSah_0_CG10800 and ATSah_0_CG11400 and AtCg00130.
- H2O, water [chloroplast] + Adenosine 5-triphosphate [chloroplast] + 3 H+, proton [chloroplast] + 0.00481268 prot_G01586 [chloroplast] + 0.0328775 prot_G01682 [chloroplast] + 0.00463818 prot_G01715 [chloroplast] + 0.0162728 prot_G01735 [chloroplast] + 0.032 prot_G01736 [chloroplast] + 0.0149979 prot_P56759 [chloroplast] -> Adenosine 5-diphosphate [chloroplast] + Orthophosphate [chloroplast] + 4 H+, proton [thylakoidLumen]. ATPase (reversible) (EC 3.6.3.14), encoded by ATSah_0_CG10350 and ATSah_0_CG10440 and ATSah_0_CG10730 and ATSah_0_CG10800 and ATSah_0_CG11400 and AtCg00130.
- Adenosine 5-diphosphate [chloroplast] + Orthophosphate [chloroplast] + 4 H+, proton [thylakoidLumen] + 0.032 prot_G01667 [chloroplast] + 0.0328775 prot_G01682 [chloroplast] + 0.00463818 prot_G01715 [chloroplast] + 0.00481268 prot_G01720 [chloroplast] + 0.0162728 prot_G01735 [chloroplast] + 0.0149979 prot_P56759 [chloroplast] -> H2O, water [chloroplast] + Adenosine 5-triphosphate [chloroplast] + 3 H+, proton [chloroplast]. ATPase (EC 3.6.3.14), encoded by ATSah_0_CG10350 and ATSah_0_CG10440 and ATSah_0_CG10720 and ATSah_0_CG10810 and ATSah_0_CG11400 and AtCg00130.
- H2O, water [chloroplast] + Adenosine 5-triphosphate [chloroplast] + 3 H+, proton [chloroplast] + 0.032 prot_G01667 [chloroplast] + 0.0328775 prot_G01682 [chloroplast] + 0.00463818 prot_G01715 [chloroplast] + 0.00481268 prot_G01720 [chloroplast] + 0.0162728 prot_G01735 [chloroplast] + 0.0149979 prot_P56759 [chloroplast] -> Adenosine 5-diphosphate [chloroplast] + Orthophosphate [chloroplast] + 4 H+, proton [thylakoidLumen]. ATPase (reversible) (EC 3.6.3.14), encoded by ATSah_0_CG10350 and ATSah_0_CG10440 and ATSah_0_CG10720 and ATSah_0_CG10810 and ATSah_0_CG11400 and AtCg00130.
- Adenosine 5-diphosphate [chloroplast] + Orthophosphate [chloroplast] + 4 H+, proton [thylakoidLumen] + 0.0162728 prot_G01585 [chloroplast] + 0.0328775 prot_G01682 [chloroplast] + 0.00481268 prot_G01697 [chloroplast] + 0.0320114 prot_G01710 [chloroplast] + 0.00463818 prot_G01715 [chloroplast] + 0.0149979 prot_P56759 [chloroplast] -> H2O, water [chloroplast] + Adenosine 5-triphosphate [chloroplast] + 3 H+, proton [chloroplast]. ATPase (EC 3.6.3.14), encoded by ATSah_0_CG10280 and ATSah_0_CG10290 and ATSah_0_CG10350 and ATSah_0_CG11390 and ATSah_0_CG11400 and AtCg00130.
- H2O, water [chloroplast] + Adenosine 5-triphosphate [chloroplast] + 3 H+, proton [chloroplast] + 0.0162728 prot_G01585 [chloroplast] + 0.0328775 prot_G01682 [chloroplast] + 0.00481268 prot_G01697 [chloroplast] + 0.0320114 prot_G01710 [chloroplast] + 0.00463818 prot_G01715 [chloroplast] + 0.0149979 prot_P56759 [chloroplast] -> Adenosine 5-diphosphate [chloroplast] + Orthophosphate [chloroplast] + 4 H+, proton [thylakoidLumen]. ATPase (reversible) (EC 3.6.3.14), encoded by ATSah_0_CG10280 and ATSah_0_CG10290 and ATSah_0_CG10350 and ATSah_0_CG11390 and ATSah_0_CG11400 and AtCg00130.
- Adenosine 5-diphosphate [chloroplast] + Orthophosphate [chloroplast] + 4 H+, proton [thylakoidLumen] + 0.00481268 prot_G01586 [chloroplast] + 0.0162728 prot_G01655 [chloroplast] + 0.032 prot_G01667 [chloroplast] + 0.00463818 prot_G01715 [chloroplast] + 0.0328775 prot_G01716 [chloroplast] + 0.0149979 prot_P56759 [chloroplast] -> H2O, water [chloroplast] + Adenosine 5-triphosphate [chloroplast] + 3 H+, proton [chloroplast]. ATPase (EC 3.6.3.14), encoded by ATSah_0_CG10160 and ATSah_0_CG10520 and ATSah_0_CG10800 and ATSah_0_CG10810 and ATSah_0_CG11400 and AtCg00130.
- H2O, water [chloroplast] + Adenosine 5-triphosphate [chloroplast] + 3 H+, proton [chloroplast] + 0.00481268 prot_G01586 [chloroplast] + 0.0162728 prot_G01655 [chloroplast] + 0.032 prot_G01667 [chloroplast] + 0.00463818 prot_G01715 [chloroplast] + 0.0328775 prot_G01716 [chloroplast] + 0.0149979 prot_P56759 [chloroplast] -> Adenosine 5-diphosphate [chloroplast] + Orthophosphate [chloroplast] + 4 H+, proton [thylakoidLumen]. ATPase (reversible) (EC 3.6.3.14), encoded by ATSah_0_CG10160 and ATSah_0_CG10520 and ATSah_0_CG10800 and ATSah_0_CG10810 and ATSah_0_CG11400 and AtCg00130.
- Adenosine 5-diphosphate [chloroplast] + Orthophosphate [chloroplast] + 4 H+, proton [thylakoidLumen] + 0.0328775 prot_G01576 [chloroplast] + 0.00463818 prot_G01715 [chloroplast] + 0.00481268 prot_G01720 [chloroplast] + 0.0162728 prot_G01735 [chloroplast] + 0.032 prot_G01736 [chloroplast] + 0.0149979 prot_P56759 [chloroplast] -> H2O, water [chloroplast] + Adenosine 5-triphosphate [chloroplast] + 3 H+, proton [chloroplast]. ATPase (EC 3.6.3.14), encoded by ATSah_0_CG10390 and ATSah_0_CG10440 and ATSah_0_CG10720 and ATSah_0_CG10730 and ATSah_0_CG11400 and AtCg00130.
- H2O, water [chloroplast] + Adenosine 5-triphosphate [chloroplast] + 3 H+, proton [chloroplast] + 0.0328775 prot_G01576 [chloroplast] + 0.00463818 prot_G01715 [chloroplast] + 0.00481268 prot_G01720 [chloroplast] + 0.0162728 prot_G01735 [chloroplast] + 0.032 prot_G01736 [chloroplast] + 0.0149979 prot_P56759 [chloroplast] -> Adenosine 5-diphosphate [chloroplast] + Orthophosphate [chloroplast] + 4 H+, proton [thylakoidLumen]. ATPase (reversible) (EC 3.6.3.14), encoded by ATSah_0_CG10390 and ATSah_0_CG10440 and ATSah_0_CG10720 and ATSah_0_CG10730 and ATSah_0_CG11400 and AtCg00130.
- Adenosine 5-diphosphate [chloroplast] + Orthophosphate [chloroplast] + 4 H+, proton [thylakoidLumen] + 0.00481268 prot_G01586 [chloroplast] + 0.0328775 prot_G01682 [chloroplast] + 0.00463818 prot_G01715 [chloroplast] + 0.0162728 prot_G01727 [chloroplast] + 0.032 prot_G01736 [chloroplast] + 0.0149979 prot_P56759 [chloroplast] -> H2O, water [chloroplast] + Adenosine 5-triphosphate [chloroplast] + 3 H+, proton [chloroplast]. ATPase (EC 3.6.3.14), encoded by ATSah_0_CG10350 and ATSah_0_CG10400 and ATSah_0_CG10730 and ATSah_0_CG10800 and ATSah_0_CG11400 and AtCg00130.
- H2O, water [chloroplast] + Adenosine 5-triphosphate [chloroplast] + 3 H+, proton [chloroplast] + 0.00481268 prot_G01586 [chloroplast] + 0.0328775 prot_G01682 [chloroplast] + 0.00463818 prot_G01715 [chloroplast] + 0.0162728 prot_G01727 [chloroplast] + 0.032 prot_G01736 [chloroplast] + 0.0149979 prot_P56759 [chloroplast] -> Adenosine 5-diphosphate [chloroplast] + Orthophosphate [chloroplast] + 4 H+, proton [thylakoidLumen]. ATPase (reversible) (EC 3.6.3.14), encoded by ATSah_0_CG10350 and ATSah_0_CG10400 and ATSah_0_CG10730 and ATSah_0_CG10800 and ATSah_0_CG11400 and AtCg00130.
- Adenosine 5-diphosphate [chloroplast] + Orthophosphate [chloroplast] + 4 H+, proton [thylakoidLumen] + 0.032 prot_G01667 [chloroplast] + 0.0328775 prot_G01682 [chloroplast] + 0.00463818 prot_G01715 [chloroplast] + 0.00481268 prot_G01720 [chloroplast] + 0.0162728 prot_G01727 [chloroplast] + 0.0149979 prot_P56759 [chloroplast] -> H2O, water [chloroplast] + Adenosine 5-triphosphate [chloroplast] + 3 H+, proton [chloroplast]. ATPase (EC 3.6.3.14), encoded by ATSah_0_CG10350 and ATSah_0_CG10400 and ATSah_0_CG10720 and ATSah_0_CG10810 and ATSah_0_CG11400 and AtCg00130.
- H2O, water [chloroplast] + Adenosine 5-triphosphate [chloroplast] + 3 H+, proton [chloroplast] + 0.032 prot_G01667 [chloroplast] + 0.0328775 prot_G01682 [chloroplast] + 0.00463818 prot_G01715 [chloroplast] + 0.00481268 prot_G01720 [chloroplast] + 0.0162728 prot_G01727 [chloroplast] + 0.0149979 prot_P56759 [chloroplast] -> Adenosine 5-diphosphate [chloroplast] + Orthophosphate [chloroplast] + 4 H+, proton [thylakoidLumen]. ATPase (reversible) (EC 3.6.3.14), encoded by ATSah_0_CG10350 and ATSah_0_CG10400 and ATSah_0_CG10720 and ATSah_0_CG10810 and ATSah_0_CG11400 and AtCg00130.
- Adenosine 5-diphosphate [chloroplast] + Orthophosphate [chloroplast] + 4 H+, proton [thylakoidLumen] + 0.0328775 prot_G01576 [chloroplast] + 0.00463818 prot_G01715 [chloroplast] + 0.00481268 prot_G01720 [chloroplast] + 0.0162728 prot_G01727 [chloroplast] + 0.032 prot_G01736 [chloroplast] + 0.0149979 prot_P56759 [chloroplast] -> H2O, water [chloroplast] + Adenosine 5-triphosphate [chloroplast] + 3 H+, proton [chloroplast]. ATPase (EC 3.6.3.14), encoded by ATSah_0_CG10390 and ATSah_0_CG10400 and ATSah_0_CG10720 and ATSah_0_CG10730 and ATSah_0_CG11400 and AtCg00130.
- H2O, water [chloroplast] + Adenosine 5-triphosphate [chloroplast] + 3 H+, proton [chloroplast] + 0.0328775 prot_G01576 [chloroplast] + 0.00463818 prot_G01715 [chloroplast] + 0.00481268 prot_G01720 [chloroplast] + 0.0162728 prot_G01727 [chloroplast] + 0.032 prot_G01736 [chloroplast] + 0.0149979 prot_P56759 [chloroplast] -> Adenosine 5-diphosphate [chloroplast] + Orthophosphate [chloroplast] + 4 H+, proton [thylakoidLumen]. ATPase (reversible) (EC 3.6.3.14), encoded by ATSah_0_CG10390 and ATSah_0_CG10400 and ATSah_0_CG10720 and ATSah_0_CG10730 and ATSah_0_CG11400 and AtCg00130.
- Adenosine 5-diphosphate [chloroplast] + Orthophosphate [chloroplast] + 4 H+, proton [thylakoidLumen] + 0.0328775 prot_G01682 [chloroplast] + 0.00463818 prot_G01715 [chloroplast] + 0.00481268 prot_G01720 [chloroplast] + 0.0162728 prot_G01735 [chloroplast] + 0.032 prot_G01736 [chloroplast] + 0.0149979 prot_P56759 [chloroplast] -> H2O, water [chloroplast] + Adenosine 5-triphosphate [chloroplast] + 3 H+, proton [chloroplast]. ATPase (EC 3.6.3.14), encoded by ATSah_0_CG10350 and ATSah_0_CG10440 and ATSah_0_CG10720 and ATSah_0_CG10730 and ATSah_0_CG11400 and AtCg00130.
- H2O, water [chloroplast] + Adenosine 5-triphosphate [chloroplast] + 3 H+, proton [chloroplast] + 0.0328775 prot_G01682 [chloroplast] + 0.00463818 prot_G01715 [chloroplast] + 0.00481268 prot_G01720 [chloroplast] + 0.0162728 prot_G01735 [chloroplast] + 0.032 prot_G01736 [chloroplast] + 0.0149979 prot_P56759 [chloroplast] -> Adenosine 5-diphosphate [chloroplast] + Orthophosphate [chloroplast] + 4 H+, proton [thylakoidLumen]. ATPase (reversible) (EC 3.6.3.14), encoded by ATSah_0_CG10350 and ATSah_0_CG10440 and ATSah_0_CG10720 and ATSah_0_CG10730 and ATSah_0_CG11400 and AtCg00130.
- Adenosine 5-diphosphate [chloroplast] + Orthophosphate [chloroplast] + 4 H+, proton [thylakoidLumen] + 0.00481268 prot_G01586 [chloroplast] + 0.0328775 prot_G01636 [chloroplast] + 0.032 prot_G01667 [chloroplast] + 0.00463818 prot_G01715 [chloroplast] + 0.0162728 prot_G01735 [chloroplast] + 0.0149979 prot_P56759 [chloroplast] -> H2O, water [chloroplast] + Adenosine 5-triphosphate [chloroplast] + 3 H+, proton [chloroplast]. ATPase (EC 3.6.3.14), encoded by ATSah_0_CG10440 and ATSah_0_CG10800 and ATSah_0_CG10810 and ATSah_0_CG11400 and ATSah_0_CG11410 and AtCg00130.
- H2O, water [chloroplast] + Adenosine 5-triphosphate [chloroplast] + 3 H+, proton [chloroplast] + 0.00481268 prot_G01586 [chloroplast] + 0.0328775 prot_G01636 [chloroplast] + 0.032 prot_G01667 [chloroplast] + 0.00463818 prot_G01715 [chloroplast] + 0.0162728 prot_G01735 [chloroplast] + 0.0149979 prot_P56759 [chloroplast] -> Adenosine 5-diphosphate [chloroplast] + Orthophosphate [chloroplast] + 4 H+, proton [thylakoidLumen]. ATPase (reversible) (EC 3.6.3.14), encoded by ATSah_0_CG10440 and ATSah_0_CG10800 and ATSah_0_CG10810 and ATSah_0_CG11400 and ATSah_0_CG11410 and AtCg00130.
- Adenosine 5-diphosphate [chloroplast] + Orthophosphate [chloroplast] + 4 H+, proton [thylakoidLumen] + 0.00481268 prot_G01586 [chloroplast] + 0.0162728 prot_G01655 [chloroplast] + 0.00463818 prot_G01715 [chloroplast] + 0.0328775 prot_G01716 [chloroplast] + 0.032 prot_G01736 [chloroplast] + 0.0149979 prot_P56759 [chloroplast] -> H2O, water [chloroplast] + Adenosine 5-triphosphate [chloroplast] + 3 H+, proton [chloroplast]. ATPase (EC 3.6.3.14), encoded by ATSah_0_CG10160 and ATSah_0_CG10520 and ATSah_0_CG10730 and ATSah_0_CG10800 and ATSah_0_CG11400 and AtCg00130.
- H2O, water [chloroplast] + Adenosine 5-triphosphate [chloroplast] + 3 H+, proton [chloroplast] + 0.00481268 prot_G01586 [chloroplast] + 0.0162728 prot_G01655 [chloroplast] + 0.00463818 prot_G01715 [chloroplast] + 0.0328775 prot_G01716 [chloroplast] + 0.032 prot_G01736 [chloroplast] + 0.0149979 prot_P56759 [chloroplast] -> Adenosine 5-diphosphate [chloroplast] + Orthophosphate [chloroplast] + 4 H+, proton [thylakoidLumen]. ATPase (reversible) (EC 3.6.3.14), encoded by ATSah_0_CG10160 and ATSah_0_CG10520 and ATSah_0_CG10730 and ATSah_0_CG10800 and ATSah_0_CG11400 and AtCg00130.
- Adenosine 5-diphosphate [chloroplast] + Orthophosphate [chloroplast] + 4 H+, proton [thylakoidLumen] + 0.0162728 prot_G01655 [chloroplast] + 0.032 prot_G01667 [chloroplast] + 0.00463818 prot_G01715 [chloroplast] + 0.0328775 prot_G01716 [chloroplast] + 0.00481268 prot_G01720 [chloroplast] + 0.0149979 prot_P56759 [chloroplast] -> H2O, water [chloroplast] + Adenosine 5-triphosphate [chloroplast] + 3 H+, proton [chloroplast]. ATPase (EC 3.6.3.14), encoded by ATSah_0_CG10160 and ATSah_0_CG10520 and ATSah_0_CG10720 and ATSah_0_CG10810 and ATSah_0_CG11400 and AtCg00130.
- H2O, water [chloroplast] + Adenosine 5-triphosphate [chloroplast] + 3 H+, proton [chloroplast] + 0.0162728 prot_G01655 [chloroplast] + 0.032 prot_G01667 [chloroplast] + 0.00463818 prot_G01715 [chloroplast] + 0.0328775 prot_G01716 [chloroplast] + 0.00481268 prot_G01720 [chloroplast] + 0.0149979 prot_P56759 [chloroplast] -> Adenosine 5-diphosphate [chloroplast] + Orthophosphate [chloroplast] + 4 H+, proton [thylakoidLumen]. ATPase (reversible) (EC 3.6.3.14), encoded by ATSah_0_CG10160 and ATSah_0_CG10520 and ATSah_0_CG10720 and ATSah_0_CG10810 and ATSah_0_CG11400 and AtCg00130.
- Adenosine 5-diphosphate [chloroplast] + Orthophosphate [chloroplast] + 4 H+, proton [thylakoidLumen] + 0.00481268 prot_G01586 [chloroplast] + 0.032 prot_G01667 [chloroplast] + 0.00463818 prot_G01715 [chloroplast] + 0.0328775 prot_G01716 [chloroplast] + 0.0162728 prot_G01735 [chloroplast] + 0.0149979 prot_P56759 [chloroplast] -> H2O, water [chloroplast] + Adenosine 5-triphosphate [chloroplast] + 3 H+, proton [chloroplast]. ATPase (EC 3.6.3.14), encoded by ATSah_0_CG10160 and ATSah_0_CG10440 and ATSah_0_CG10800 and ATSah_0_CG10810 and ATSah_0_CG11400 and AtCg00130.
- H2O, water [chloroplast] + Adenosine 5-triphosphate [chloroplast] + 3 H+, proton [chloroplast] + 0.00481268 prot_G01586 [chloroplast] + 0.032 prot_G01667 [chloroplast] + 0.00463818 prot_G01715 [chloroplast] + 0.0328775 prot_G01716 [chloroplast] + 0.0162728 prot_G01735 [chloroplast] + 0.0149979 prot_P56759 [chloroplast] -> Adenosine 5-diphosphate [chloroplast] + Orthophosphate [chloroplast] + 4 H+, proton [thylakoidLumen]. ATPase (reversible) (EC 3.6.3.14), encoded by ATSah_0_CG10160 and ATSah_0_CG10440 and ATSah_0_CG10800 and ATSah_0_CG10810 and ATSah_0_CG11400 and AtCg00130.
- Adenosine 5-diphosphate [chloroplast] + Orthophosphate [chloroplast] + 4 H+, proton [thylakoidLumen] + 0.0328775 prot_G01682 [chloroplast] + 0.00463818 prot_G01715 [chloroplast] + 0.00481268 prot_G01720 [chloroplast] + 0.0162728 prot_G01727 [chloroplast] + 0.032 prot_G01736 [chloroplast] + 0.0149979 prot_P56759 [chloroplast] -> H2O, water [chloroplast] + Adenosine 5-triphosphate [chloroplast] + 3 H+, proton [chloroplast]. ATPase (EC 3.6.3.14), encoded by ATSah_0_CG10350 and ATSah_0_CG10400 and ATSah_0_CG10720 and ATSah_0_CG10730 and ATSah_0_CG11400 and AtCg00130.
- H2O, water [chloroplast] + Adenosine 5-triphosphate [chloroplast] + 3 H+, proton [chloroplast] + 0.0328775 prot_G01682 [chloroplast] + 0.00463818 prot_G01715 [chloroplast] + 0.00481268 prot_G01720 [chloroplast] + 0.0162728 prot_G01727 [chloroplast] + 0.032 prot_G01736 [chloroplast] + 0.0149979 prot_P56759 [chloroplast] -> Adenosine 5-diphosphate [chloroplast] + Orthophosphate [chloroplast] + 4 H+, proton [thylakoidLumen]. ATPase (reversible) (EC 3.6.3.14), encoded by ATSah_0_CG10350 and ATSah_0_CG10400 and ATSah_0_CG10720 and ATSah_0_CG10730 and ATSah_0_CG11400 and AtCg00130.
- Adenosine 5-diphosphate [chloroplast] + Orthophosphate [chloroplast] + 4 H+, proton [thylakoidLumen] + 0.00481268 prot_G01586 [chloroplast] + 0.0162728 prot_G01655 [chloroplast] + 0.0328775 prot_G01660 [chloroplast] + 0.032 prot_G01667 [chloroplast] + 0.00463818 prot_G01715 [chloroplast] + 0.0149979 prot_P56759 [chloroplast] -> H2O, water [chloroplast] + Adenosine 5-triphosphate [chloroplast] + 3 H+, proton [chloroplast]. ATPase (EC 3.6.3.14), encoded by ATSah_0_CG10050 and ATSah_0_CG10520 and ATSah_0_CG10800 and ATSah_0_CG10810 and ATSah_0_CG11400 and AtCg00130.
- H2O, water [chloroplast] + Adenosine 5-triphosphate [chloroplast] + 3 H+, proton [chloroplast] + 0.00481268 prot_G01586 [chloroplast] + 0.0162728 prot_G01655 [chloroplast] + 0.0328775 prot_G01660 [chloroplast] + 0.032 prot_G01667 [chloroplast] + 0.00463818 prot_G01715 [chloroplast] + 0.0149979 prot_P56759 [chloroplast] -> Adenosine 5-diphosphate [chloroplast] + Orthophosphate [chloroplast] + 4 H+, proton [thylakoidLumen]. ATPase (reversible) (EC 3.6.3.14), encoded by ATSah_0_CG10050 and ATSah_0_CG10520 and ATSah_0_CG10800 and ATSah_0_CG10810 and ATSah_0_CG11400 and AtCg00130.
- Adenosine 5-diphosphate [chloroplast] + Orthophosphate [chloroplast] + 4 H+, proton [thylakoidLumen] + 0.0328775 prot_G01576 [chloroplast] + 0.00481268 prot_G01586 [chloroplast] + 0.0162728 prot_G01638 [chloroplast] + 0.032 prot_G01667 [chloroplast] + 0.00463818 prot_G01715 [chloroplast] + 0.0149979 prot_P56759 [chloroplast] -> H2O, water [chloroplast] + Adenosine 5-triphosphate [chloroplast] + 3 H+, proton [chloroplast]. ATPase (EC 3.6.3.14), encoded by ATSah_0_CG10170 and ATSah_0_CG10390 and ATSah_0_CG10800 and ATSah_0_CG10810 and ATSah_0_CG11400 and AtCg00130.
- H2O, water [chloroplast] + Adenosine 5-triphosphate [chloroplast] + 3 H+, proton [chloroplast] + 0.0328775 prot_G01576 [chloroplast] + 0.00481268 prot_G01586 [chloroplast] + 0.0162728 prot_G01638 [chloroplast] + 0.032 prot_G01667 [chloroplast] + 0.00463818 prot_G01715 [chloroplast] + 0.0149979 prot_P56759 [chloroplast] -> Adenosine 5-diphosphate [chloroplast] + Orthophosphate [chloroplast] + 4 H+, proton [thylakoidLumen]. ATPase (reversible) (EC 3.6.3.14), encoded by ATSah_0_CG10170 and ATSah_0_CG10390 and ATSah_0_CG10800 and ATSah_0_CG10810 and ATSah_0_CG11400 and AtCg00130.
- Adenosine 5-diphosphate [chloroplast] + Orthophosphate [chloroplast] + 4 H+, proton [thylakoidLumen] + 0.00481268 prot_G01586 [chloroplast] + 0.032 prot_G01667 [chloroplast] + 0.00463818 prot_G01715 [chloroplast] + 0.0328775 prot_G01716 [chloroplast] + 0.0162728 prot_G01727 [chloroplast] + 0.0149979 prot_P56759 [chloroplast] -> H2O, water [chloroplast] + Adenosine 5-triphosphate [chloroplast] + 3 H+, proton [chloroplast]. ATPase (EC 3.6.3.14), encoded by ATSah_0_CG10160 and ATSah_0_CG10400 and ATSah_0_CG10800 and ATSah_0_CG10810 and ATSah_0_CG11400 and AtCg00130.
- H2O, water [chloroplast] + Adenosine 5-triphosphate [chloroplast] + 3 H+, proton [chloroplast] + 0.00481268 prot_G01586 [chloroplast] + 0.032 prot_G01667 [chloroplast] + 0.00463818 prot_G01715 [chloroplast] + 0.0328775 prot_G01716 [chloroplast] + 0.0162728 prot_G01727 [chloroplast] + 0.0149979 prot_P56759 [chloroplast] -> Adenosine 5-diphosphate [chloroplast] + Orthophosphate [chloroplast] + 4 H+, proton [thylakoidLumen]. ATPase (reversible) (EC 3.6.3.14), encoded by ATSah_0_CG10160 and ATSah_0_CG10400 and ATSah_0_CG10800 and ATSah_0_CG10810 and ATSah_0_CG11400 and AtCg00130.
- Adenosine 5-diphosphate [chloroplast] + Orthophosphate [chloroplast] + 4 H+, proton [thylakoidLumen] + 0.0328775 prot_G01636 [chloroplast] + 0.0162728 prot_G01638 [chloroplast] + 0.00481268 prot_G01697 [chloroplast] + 0.0320114 prot_G01710 [chloroplast] + 0.00463818 prot_G01715 [chloroplast] + 0.0149979 prot_P56759 [chloroplast] -> H2O, water [chloroplast] + Adenosine 5-triphosphate [chloroplast] + 3 H+, proton [chloroplast]. ATPase (EC 3.6.3.14), encoded by ATSah_0_CG10170 and ATSah_0_CG10280 and ATSah_0_CG10290 and ATSah_0_CG11400 and ATSah_0_CG11410 and AtCg00130.
- H2O, water [chloroplast] + Adenosine 5-triphosphate [chloroplast] + 3 H+, proton [chloroplast] + 0.0328775 prot_G01636 [chloroplast] + 0.0162728 prot_G01638 [chloroplast] + 0.00481268 prot_G01697 [chloroplast] + 0.0320114 prot_G01710 [chloroplast] + 0.00463818 prot_G01715 [chloroplast] + 0.0149979 prot_P56759 [chloroplast] -> Adenosine 5-diphosphate [chloroplast] + Orthophosphate [chloroplast] + 4 H+, proton [thylakoidLumen]. ATPase (reversible) (EC 3.6.3.14), encoded by ATSah_0_CG10170 and ATSah_0_CG10280 and ATSah_0_CG10290 and ATSah_0_CG11400 and ATSah_0_CG11410 and AtCg00130.
- Adenosine 5-diphosphate [chloroplast] + Orthophosphate [chloroplast] + 4 H+, proton [thylakoidLumen] + 0.00481268 prot_G01586 [chloroplast] + 0.0162728 prot_G01638 [chloroplast] + 0.032 prot_G01667 [chloroplast] + 0.0328775 prot_G01682 [chloroplast] + 0.00463818 prot_G01715 [chloroplast] + 0.0149979 prot_P56759 [chloroplast] -> H2O, water [chloroplast] + Adenosine 5-triphosphate [chloroplast] + 3 H+, proton [chloroplast]. ATPase (EC 3.6.3.14), encoded by ATSah_0_CG10170 and ATSah_0_CG10350 and ATSah_0_CG10800 and ATSah_0_CG10810 and ATSah_0_CG11400 and AtCg00130.
- H2O, water [chloroplast] + Adenosine 5-triphosphate [chloroplast] + 3 H+, proton [chloroplast] + 0.00481268 prot_G01586 [chloroplast] + 0.0162728 prot_G01638 [chloroplast] + 0.032 prot_G01667 [chloroplast] + 0.0328775 prot_G01682 [chloroplast] + 0.00463818 prot_G01715 [chloroplast] + 0.0149979 prot_P56759 [chloroplast] -> Adenosine 5-diphosphate [chloroplast] + Orthophosphate [chloroplast] + 4 H+, proton [thylakoidLumen]. ATPase (reversible) (EC 3.6.3.14), encoded by ATSah_0_CG10170 and ATSah_0_CG10350 and ATSah_0_CG10800 and ATSah_0_CG10810 and ATSah_0_CG11400 and AtCg00130.
- Adenosine 5-diphosphate [chloroplast] + Orthophosphate [chloroplast] + 4 H+, proton [thylakoidLumen] + 0.0162728 prot_G01655 [chloroplast] + 0.00463818 prot_G01715 [chloroplast] + 0.0328775 prot_G01716 [chloroplast] + 0.00481268 prot_G01720 [chloroplast] + 0.032 prot_G01736 [chloroplast] + 0.0149979 prot_P56759 [chloroplast] -> H2O, water [chloroplast] + Adenosine 5-triphosphate [chloroplast] + 3 H+, proton [chloroplast]. ATPase (EC 3.6.3.14), encoded by ATSah_0_CG10160 and ATSah_0_CG10520 and ATSah_0_CG10720 and ATSah_0_CG10730 and ATSah_0_CG11400 and AtCg00130.
- H2O, water [chloroplast] + Adenosine 5-triphosphate [chloroplast] + 3 H+, proton [chloroplast] + 0.0162728 prot_G01655 [chloroplast] + 0.00463818 prot_G01715 [chloroplast] + 0.0328775 prot_G01716 [chloroplast] + 0.00481268 prot_G01720 [chloroplast] + 0.032 prot_G01736 [chloroplast] + 0.0149979 prot_P56759 [chloroplast] -> Adenosine 5-diphosphate [chloroplast] + Orthophosphate [chloroplast] + 4 H+, proton [thylakoidLumen]. ATPase (reversible) (EC 3.6.3.14), encoded by ATSah_0_CG10160 and ATSah_0_CG10520 and ATSah_0_CG10720 and ATSah_0_CG10730 and ATSah_0_CG11400 and AtCg00130.
- Adenosine 5-diphosphate [chloroplast] + Orthophosphate [chloroplast] + 4 H+, proton [thylakoidLumen] + 0.00481268 prot_G01586 [chloroplast] + 0.0328775 prot_G01636 [chloroplast] + 0.032 prot_G01667 [chloroplast] + 0.00463818 prot_G01715 [chloroplast] + 0.0162728 prot_G01727 [chloroplast] + 0.0149979 prot_P56759 [chloroplast] -> H2O, water [chloroplast] + Adenosine 5-triphosphate [chloroplast] + 3 H+, proton [chloroplast]. ATPase (EC 3.6.3.14), encoded by ATSah_0_CG10400 and ATSah_0_CG10800 and ATSah_0_CG10810 and ATSah_0_CG11400 and ATSah_0_CG11410 and AtCg00130.
- H2O, water [chloroplast] + Adenosine 5-triphosphate [chloroplast] + 3 H+, proton [chloroplast] + 0.00481268 prot_G01586 [chloroplast] + 0.0328775 prot_G01636 [chloroplast] + 0.032 prot_G01667 [chloroplast] + 0.00463818 prot_G01715 [chloroplast] + 0.0162728 prot_G01727 [chloroplast] + 0.0149979 prot_P56759 [chloroplast] -> Adenosine 5-diphosphate [chloroplast] + Orthophosphate [chloroplast] + 4 H+, proton [thylakoidLumen]. ATPase (reversible) (EC 3.6.3.14), encoded by ATSah_0_CG10400 and ATSah_0_CG10800 and ATSah_0_CG10810 and ATSah_0_CG11400 and ATSah_0_CG11410 and AtCg00130.
- Adenosine 5-diphosphate [chloroplast] + Orthophosphate [chloroplast] + 4 H+, proton [thylakoidLumen] + 0.00481268 prot_G01586 [chloroplast] + 0.00463818 prot_G01715 [chloroplast] + 0.0328775 prot_G01716 [chloroplast] + 0.0162728 prot_G01735 [chloroplast] + 0.032 prot_G01736 [chloroplast] + 0.0149979 prot_P56759 [chloroplast] -> H2O, water [chloroplast] + Adenosine 5-triphosphate [chloroplast] + 3 H+, proton [chloroplast]. ATPase (EC 3.6.3.14), encoded by ATSah_0_CG10160 and ATSah_0_CG10440 and ATSah_0_CG10730 and ATSah_0_CG10800 and ATSah_0_CG11400 and AtCg00130.
- H2O, water [chloroplast] + Adenosine 5-triphosphate [chloroplast] + 3 H+, proton [chloroplast] + 0.00481268 prot_G01586 [chloroplast] + 0.00463818 prot_G01715 [chloroplast] + 0.0328775 prot_G01716 [chloroplast] + 0.0162728 prot_G01735 [chloroplast] + 0.032 prot_G01736 [chloroplast] + 0.0149979 prot_P56759 [chloroplast] -> Adenosine 5-diphosphate [chloroplast] + Orthophosphate [chloroplast] + 4 H+, proton [thylakoidLumen]. ATPase (reversible) (EC 3.6.3.14), encoded by ATSah_0_CG10160 and ATSah_0_CG10440 and ATSah_0_CG10730 and ATSah_0_CG10800 and ATSah_0_CG11400 and AtCg00130.
- Adenosine 5-diphosphate [chloroplast] + Orthophosphate [chloroplast] + 4 H+, proton [thylakoidLumen] + 0.032 prot_G01667 [chloroplast] + 0.00463818 prot_G01715 [chloroplast] + 0.0328775 prot_G01716 [chloroplast] + 0.00481268 prot_G01720 [chloroplast] + 0.0162728 prot_G01735 [chloroplast] + 0.0149979 prot_P56759 [chloroplast] -> H2O, water [chloroplast] + Adenosine 5-triphosphate [chloroplast] + 3 H+, proton [chloroplast]. ATPase (EC 3.6.3.14), encoded by ATSah_0_CG10160 and ATSah_0_CG10440 and ATSah_0_CG10720 and ATSah_0_CG10810 and ATSah_0_CG11400 and AtCg00130.
- H2O, water [chloroplast] + Adenosine 5-triphosphate [chloroplast] + 3 H+, proton [chloroplast] + 0.032 prot_G01667 [chloroplast] + 0.00463818 prot_G01715 [chloroplast] + 0.0328775 prot_G01716 [chloroplast] + 0.00481268 prot_G01720 [chloroplast] + 0.0162728 prot_G01735 [chloroplast] + 0.0149979 prot_P56759 [chloroplast] -> Adenosine 5-diphosphate [chloroplast] + Orthophosphate [chloroplast] + 4 H+, proton [thylakoidLumen]. ATPase (reversible) (EC 3.6.3.14), encoded by ATSah_0_CG10160 and ATSah_0_CG10440 and ATSah_0_CG10720 and ATSah_0_CG10810 and ATSah_0_CG11400 and AtCg00130.
- Adenosine 5-diphosphate [chloroplast] + Orthophosphate [chloroplast] + 4 H+, proton [thylakoidLumen] + 0.0162728 prot_G01585 [chloroplast] + 0.00481268 prot_G01697 [chloroplast] + 0.0320114 prot_G01710 [chloroplast] + 0.00463818 prot_G01715 [chloroplast] + 0.0328775 prot_G01716 [chloroplast] + 0.0149979 prot_P56759 [chloroplast] -> H2O, water [chloroplast] + Adenosine 5-triphosphate [chloroplast] + 3 H+, proton [chloroplast]. ATPase (EC 3.6.3.14), encoded by ATSah_0_CG10160 and ATSah_0_CG10280 and ATSah_0_CG10290 and ATSah_0_CG11390 and ATSah_0_CG11400 and AtCg00130.
- H2O, water [chloroplast] + Adenosine 5-triphosphate [chloroplast] + 3 H+, proton [chloroplast] + 0.0162728 prot_G01585 [chloroplast] + 0.00481268 prot_G01697 [chloroplast] + 0.0320114 prot_G01710 [chloroplast] + 0.00463818 prot_G01715 [chloroplast] + 0.0328775 prot_G01716 [chloroplast] + 0.0149979 prot_P56759 [chloroplast] -> Adenosine 5-diphosphate [chloroplast] + Orthophosphate [chloroplast] + 4 H+, proton [thylakoidLumen]. ATPase (reversible) (EC 3.6.3.14), encoded by ATSah_0_CG10160 and ATSah_0_CG10280 and ATSah_0_CG10290 and ATSah_0_CG11390 and ATSah_0_CG11400 and AtCg00130.
- Adenosine 5-diphosphate [chloroplast] + Orthophosphate [chloroplast] + 4 H+, proton [thylakoidLumen] + 0.00481268 prot_G01586 [chloroplast] + 0.0162728 prot_G01655 [chloroplast] + 0.0328775 prot_G01660 [chloroplast] + 0.00463818 prot_G01715 [chloroplast] + 0.032 prot_G01736 [chloroplast] + 0.0149979 prot_P56759 [chloroplast] -> H2O, water [chloroplast] + Adenosine 5-triphosphate [chloroplast] + 3 H+, proton [chloroplast]. ATPase (EC 3.6.3.14), encoded by ATSah_0_CG10050 and ATSah_0_CG10520 and ATSah_0_CG10730 and ATSah_0_CG10800 and ATSah_0_CG11400 and AtCg00130.
- H2O, water [chloroplast] + Adenosine 5-triphosphate [chloroplast] + 3 H+, proton [chloroplast] + 0.00481268 prot_G01586 [chloroplast] + 0.0162728 prot_G01655 [chloroplast] + 0.0328775 prot_G01660 [chloroplast] + 0.00463818 prot_G01715 [chloroplast] + 0.032 prot_G01736 [chloroplast] + 0.0149979 prot_P56759 [chloroplast] -> Adenosine 5-diphosphate [chloroplast] + Orthophosphate [chloroplast] + 4 H+, proton [thylakoidLumen]. ATPase (reversible) (EC 3.6.3.14), encoded by ATSah_0_CG10050 and ATSah_0_CG10520 and ATSah_0_CG10730 and ATSah_0_CG10800 and ATSah_0_CG11400 and AtCg00130.
- Adenosine 5-diphosphate [chloroplast] + Orthophosphate [chloroplast] + 4 H+, proton [thylakoidLumen] + 0.0162728 prot_G01655 [chloroplast] + 0.0328775 prot_G01660 [chloroplast] + 0.032 prot_G01667 [chloroplast] + 0.00463818 prot_G01715 [chloroplast] + 0.00481268 prot_G01720 [chloroplast] + 0.0149979 prot_P56759 [chloroplast] -> H2O, water [chloroplast] + Adenosine 5-triphosphate [chloroplast] + 3 H+, proton [chloroplast]. ATPase (EC 3.6.3.14), encoded by ATSah_0_CG10050 and ATSah_0_CG10520 and ATSah_0_CG10720 and ATSah_0_CG10810 and ATSah_0_CG11400 and AtCg00130.
- H2O, water [chloroplast] + Adenosine 5-triphosphate [chloroplast] + 3 H+, proton [chloroplast] + 0.0162728 prot_G01655 [chloroplast] + 0.0328775 prot_G01660 [chloroplast] + 0.032 prot_G01667 [chloroplast] + 0.00463818 prot_G01715 [chloroplast] + 0.00481268 prot_G01720 [chloroplast] + 0.0149979 prot_P56759 [chloroplast] -> Adenosine 5-diphosphate [chloroplast] + Orthophosphate [chloroplast] + 4 H+, proton [thylakoidLumen]. ATPase (reversible) (EC 3.6.3.14), encoded by ATSah_0_CG10050 and ATSah_0_CG10520 and ATSah_0_CG10720 and ATSah_0_CG10810 and ATSah_0_CG11400 and AtCg00130.
- Adenosine 5-diphosphate [chloroplast] + Orthophosphate [chloroplast] + 4 H+, proton [thylakoidLumen] + 0.00481268 prot_G01586 [chloroplast] + 0.0328775 prot_G01660 [chloroplast] + 0.032 prot_G01667 [chloroplast] + 0.00463818 prot_G01715 [chloroplast] + 0.0162728 prot_G01735 [chloroplast] + 0.0149979 prot_P56759 [chloroplast] -> H2O, water [chloroplast] + Adenosine 5-triphosphate [chloroplast] + 3 H+, proton [chloroplast]. ATPase (EC 3.6.3.14), encoded by ATSah_0_CG10050 and ATSah_0_CG10440 and ATSah_0_CG10800 and ATSah_0_CG10810 and ATSah_0_CG11400 and AtCg00130.
- H2O, water [chloroplast] + Adenosine 5-triphosphate [chloroplast] + 3 H+, proton [chloroplast] + 0.00481268 prot_G01586 [chloroplast] + 0.0328775 prot_G01660 [chloroplast] + 0.032 prot_G01667 [chloroplast] + 0.00463818 prot_G01715 [chloroplast] + 0.0162728 prot_G01735 [chloroplast] + 0.0149979 prot_P56759 [chloroplast] -> Adenosine 5-diphosphate [chloroplast] + Orthophosphate [chloroplast] + 4 H+, proton [thylakoidLumen]. ATPase (reversible) (EC 3.6.3.14), encoded by ATSah_0_CG10050 and ATSah_0_CG10440 and ATSah_0_CG10800 and ATSah_0_CG10810 and ATSah_0_CG11400 and AtCg00130.
- Adenosine 5-diphosphate [chloroplast] + Orthophosphate [chloroplast] + 4 H+, proton [thylakoidLumen] + 0.0328775 prot_G01576 [chloroplast] + 0.00481268 prot_G01586 [chloroplast] + 0.0162728 prot_G01638 [chloroplast] + 0.00463818 prot_G01715 [chloroplast] + 0.032 prot_G01736 [chloroplast] + 0.0149979 prot_P56759 [chloroplast] -> H2O, water [chloroplast] + Adenosine 5-triphosphate [chloroplast] + 3 H+, proton [chloroplast]. ATPase (EC 3.6.3.14), encoded by ATSah_0_CG10170 and ATSah_0_CG10390 and ATSah_0_CG10730 and ATSah_0_CG10800 and ATSah_0_CG11400 and AtCg00130.
- H2O, water [chloroplast] + Adenosine 5-triphosphate [chloroplast] + 3 H+, proton [chloroplast] + 0.0328775 prot_G01576 [chloroplast] + 0.00481268 prot_G01586 [chloroplast] + 0.0162728 prot_G01638 [chloroplast] + 0.00463818 prot_G01715 [chloroplast] + 0.032 prot_G01736 [chloroplast] + 0.0149979 prot_P56759 [chloroplast] -> Adenosine 5-diphosphate [chloroplast] + Orthophosphate [chloroplast] + 4 H+, proton [thylakoidLumen]. ATPase (reversible) (EC 3.6.3.14), encoded by ATSah_0_CG10170 and ATSah_0_CG10390 and ATSah_0_CG10730 and ATSah_0_CG10800 and ATSah_0_CG11400 and AtCg00130.
- Adenosine 5-diphosphate [chloroplast] + Orthophosphate [chloroplast] + 4 H+, proton [thylakoidLumen] + 0.0328775 prot_G01576 [chloroplast] + 0.0162728 prot_G01638 [chloroplast] + 0.032 prot_G01667 [chloroplast] + 0.00463818 prot_G01715 [chloroplast] + 0.00481268 prot_G01720 [chloroplast] + 0.0149979 prot_P56759 [chloroplast] -> H2O, water [chloroplast] + Adenosine 5-triphosphate [chloroplast] + 3 H+, proton [chloroplast]. ATPase (EC 3.6.3.14), encoded by ATSah_0_CG10170 and ATSah_0_CG10390 and ATSah_0_CG10720 and ATSah_0_CG10810 and ATSah_0_CG11400 and AtCg00130.
- H2O, water [chloroplast] + Adenosine 5-triphosphate [chloroplast] + 3 H+, proton [chloroplast] + 0.0328775 prot_G01576 [chloroplast] + 0.0162728 prot_G01638 [chloroplast] + 0.032 prot_G01667 [chloroplast] + 0.00463818 prot_G01715 [chloroplast] + 0.00481268 prot_G01720 [chloroplast] + 0.0149979 prot_P56759 [chloroplast] -> Adenosine 5-diphosphate [chloroplast] + Orthophosphate [chloroplast] + 4 H+, proton [thylakoidLumen]. ATPase (reversible) (EC 3.6.3.14), encoded by ATSah_0_CG10170 and ATSah_0_CG10390 and ATSah_0_CG10720 and ATSah_0_CG10810 and ATSah_0_CG11400 and AtCg00130.
- Adenosine 5-diphosphate [chloroplast] + Orthophosphate [chloroplast] + 4 H+, proton [thylakoidLumen] + 0.00481268 prot_G01586 [chloroplast] + 0.00463818 prot_G01715 [chloroplast] + 0.0328775 prot_G01716 [chloroplast] + 0.0162728 prot_G01727 [chloroplast] + 0.032 prot_G01736 [chloroplast] + 0.0149979 prot_P56759 [chloroplast] -> H2O, water [chloroplast] + Adenosine 5-triphosphate [chloroplast] + 3 H+, proton [chloroplast]. ATPase (EC 3.6.3.14), encoded by ATSah_0_CG10160 and ATSah_0_CG10400 and ATSah_0_CG10730 and ATSah_0_CG10800 and ATSah_0_CG11400 and AtCg00130.